Pathway: Glycerolipid metabolism - Sorangium cellulosum So ce56
KEGG pathway scl00561
Organism: Sorangium cellulosum So ce56 (Prokaryotes > Bacteria > Myxococcota > Sorangium)
The steps and any description are KEGG's general ones. This genome's genes are matched to them by orthology.
Class: Metabolism > Lipid metabolism

[Acylglycerol degradation (module M00098, partly present)]
Step 1: Triacylglycerol => 1,2-Diacyl-sn-glycerol. Triacylglycerol + H2O <=> 1,2-Diacyl-sn-glycerol + Fatty acid (R02250, EC 3.1.1.3). Catalysed by triacylglycerol lipase: lip (sce3470), lipX (sce6266).
Step 2: 1,2-Diacyl-sn-glycerol => 1-Acylglycerol. 1,2-Diacyl-sn-glycerol + H2O <=> 1-Acylglycerol + Fatty acid (R02687, EC 3.1.1.3). Catalysed by triacylglycerol lipase: lip, lipX.
Step 3: 1-Acylglycerol => Glycerol. Reaction R01351. No gene is listed for this step.

[Further reactions]
- sn-Glycerol 3-phosphate => 1-Acyl-sn-glycerol 3-phosphate. sn-Glycerol 3-phosphate + Acyl-CoA <=> 1-Acyl-sn-glycerol 3-phosphate + CoA (R00851, EC 2.3.1.15). Catalysed by glycerol-3-phosphate O-acyltransferase: plsB (sce7996).
- 1-Acyl-sn-glycerol 3-phosphate => Phosphatidate. Phosphatidate + CoA <=> 1-Acyl-sn-glycerol 3-phosphate + Acyl-CoA (R02241, EC 2.3.1.51). Catalysed by 1-acyl-sn-glycerol-3-phosphate acyltransferase: sce3018, plsC3 (sce3432), plsC4 (sce4359).
- Glycerol => sn-Glycerol 3-phosphate. ATP + Glycerol <=> ADP + sn-Glycerol 3-phosphate (R00847, EC 2.7.1.30). Catalysed by glycerol kinase: glpK (sce7617).
- Acyl phosphate + sn-Glycerol 3-phosphate => 1-Acyl-sn-glycerol 3-phosphate. Acyl phosphate + sn-Glycerol 3-phosphate <=> 1-Acyl-sn-glycerol 3-phosphate + Orthophosphate (R12241, EC 2.3.1.275). Catalysed by acyl phosphate:glycerol-3-phosphate acyltransferase: sce5504.
- 1,2-Diacyl-sn-glycerol => 1,2-Diacyl-3-alpha-D-glucosyl-sn-glycerol. UDP-glucose + 1,2-Diacyl-sn-glycerol <=> UDP + 1,2-Diacyl-3-alpha-D-glucosyl-sn-glycerol (R10850, EC 2.4.1.337). Catalysed by 1,2-diacylglycerol 3-alpha-glucosyltransferase: sce1028.
- Glycerone => Glycerone phosphate. Phosphoenolpyruvate + Glycerone <=> Pyruvate + Glycerone phosphate (R01012, EC 2.7.1.121). Catalysed by phosphoenolpyruvate---glycerone phosphotransferase subunit DhaK: dak1 (sce2491); phosphoenolpyruvate---glycerone phosphotransferase subunit DhaL: dak2 (sce2490).
- D-Glyceraldehyde <=> D-Glycerate. D-Glyceraldehyde + NAD+ + H2O <=> D-Glycerate + NADH + H+ (R01752, EC 1.2.1.3). Catalysed by aldehyde dehydrogenase (NAD+): sce5007, sce9189.
- D-Glycerate => 2-Phospho-D-glycerate. D-Glycerate + ATP <=> 2-Phospho-D-glycerate + ADP (R08572, EC 2.7.1.165). Catalysed by glycerate 2-kinase: glxK (sce3558); glycerate 2-kinase: sce2998.
- Glycerol <=> D-Glyceraldehyde. Glycerol + NADP+ <=> D-Glyceraldehyde + NADPH + H+ (R01041, EC 1.1.1.2). Catalysed by alcohol dehydrogenase (NADP+): yahK (sce1116).

[Compounds on the reference map, across all species]
UDP-glucose; Acyl-CoA; sn-Glycerol 3-phosphate; D-Glucose 1-phosphate; Glycerone phosphate; Glycerol; Fatty acid; Acyl-[acyl-carrier protein]; Glycerone; 3-Phospho-D-glycerate; D-Glycerate; Phosphatidate; Triacylglycerol; D-Glyceraldehyde; 2-Phospho-D-glycerate; 1,2-Diacyl-sn-glycerol; 1-Acyl-sn-glycerol 3-phosphate; 3-Hydroxypropanal; 1-Acylglycerol; Acyl phosphate; Propane-1,3-diol; 1,2-Diacyl-3-beta-D-galactosyl-sn-glycerol; 3-D-Glucosyl-1,2-diacylglycerol; 2-Acyl-3-O-(beta-D-galactosyl)-sn-glycerol; 1,2-Diacyl-3-[3-(alpha-D-N-acetylneuraminyl)-beta-D-galactosyl]-sn-glycerol; 3-beta-D-Galactosyl-sn-glycerol; Digalactosyl-diacylglycerol; Acyl1-monogalactosyl-diacylglycerol; Diglucosyldiacylglycerol; Glycerophosphoglycoglycerolipid; Lipoteichoic acid; 1,2-Diacyl-3-alpha-D-glucosyl-sn-glycerol; alpha-Kojibiosyldiacylglycerol; UDP-6-sulfoquinovose; Sulfoquinovosyldiacylglycerol; Glycerophosphoglycoglycerolipid; Lipoteichoic acid; 1,2-Diacyl-3-O-[beta-D-galactosyl-(1->6)-beta-D-galactosyl]-sn-glycerol

[Related pathways]
- Glycolysis / Gluconeogenesis; Fatty acid degradation; Glycerophospholipid metabolism
